2016_01_18_meoh_models (marichards/methanococcus): NAD/NADP Cofactor Biosynthesis
Organism: an organism or community that the file does not name
9 reactions and 6 genes.

reaction | equation | compartment | EC | gene rule | PMID
rxn02988[c0]: quinolinate synthase | Iminoaspartate + Glycerone-phosphate → H+ + 2 H2O + Phosphate + Quinolinate | cytosol | 2.5.1.72 | mmp1242 | -
rxn02402[c0]: Nicotinate-nucleotide:pyrophosphate phosphoribosyltransferase | 2 H+ + Quinolinate + PRPP → CO2 + PPi + Nicotinate ribonucleotide | cytosol | 2.4.2.19 | mmp0877 | -
rxn02155[c0]: ATP:nicotinamide-nucleotide adenylyltransferase | ATP + Nicotinate ribonucleotide → PPi + Deamido-NAD | cytosol | 2.7.7.1, 2.7.7.18 | - | -
rxn00138[c0]: Deamino-NAD+:ammonia ligase (AMP-forming) | ATP + NH3 + Deamido-NAD → NAD + PPi + AMP | cytosol | 6.3.1.5 | mmp1349 | -
rxn10060[c0]: NAD kinase (dTTP) | NAD + TTP ⇌ NADP + dTDP | cytosol | 2.7.1.23 | mmp1489 | -
rxn00775[c0]: ADPribose ribophosphohydrolase | H2O + ADPribose → ribose-5-phosphate + AMP | cytosol | 3.6.1.13 | mmp0339 | -
rxn00105[c0]: ATP:nicotinamide-nucleotide adenylyltransferase | ATP + Nicotinamide ribonucleotide ⇌ NAD + PPi | cytosol | 2.7.7.1, 2.7.7.18 | mmp1578 | -
rxn00077[c0]: ATP:NAD+ 2'-phosphotransferase | NAD + ATP ⇌ NADP + ADP | cytosol | 2.7.1.23 | mmp1489 | -
rxn01265[c0]: Nicotinate D-ribonucleotide:pyrophosphate phosphoribosyltransferase | H+ + Niacin + PRPP → PPi + Nicotinate ribonucleotide | cytosol | 2.4.2.11 | - | -